Cardiolipin Biosynthesis CL(20:3(11Z,14Z,17Z)/14:0/22:5(7Z,10Z,13Z,16Z,19Z)/20:4(5Z,8Z,11Z,14Z)) (SMP0672194)

Organism: Rattus norvegicus
Category: Metabolite Pathway / Metabolic

Description:
Cardiolipin (CL) is an important component of the inner mitochondrial membrane where it constitutes about 20% of the total lipid composition. It is essential for the optimal function of numerous enzymes that are involved in mitochondrial energy metabolism (Wikipedia). Cardiolipin biosynthesis occurs mainly in the mitochondria, but there also exists an alternative synthesis route for CDP-diacylglycerol that takes place in the endoplasmic reticulum. This second route may supplement this pathway. All membrane-localized enzymes are coloured dark green in the image. First, dihydroxyacetone phosphate (or glycerone phosphate) from glycolysis is used by the cytosolic enzyme glycerol-3-phosphate dehydrogenase [NAD(+)] to synthesize sn-glycerol 3-phosphate. Second, the mitochondrial outer membrane enzyme glycerol-3-phosphate acyltransferase esterifies an acyl-group to the sn-1 position of sn-glycerol 3-phosphate to form 1-acyl-sn-glycerol 3-phosphate (lysophosphatidic acid or LPA). Third, the enzyme 1-acyl-sn-glycerol-3-phosphate acyltransferase converts LPA into phosphatidic acid (PA or 1,2-diacyl-sn-glycerol 3-phosphate) by esterifying an acyl-group to the sn-2 position of the glycerol backbone. PA is then transferred to the inner mitochondrial membrane to continue cardiolipin synthesis. Fourth, magnesium-dependent phosphatidate cytidylyltransferase catalyzes the conversion of PA into CDP-diacylglycerol. Fifth, CDP-diacylglycerol--glycerol-3-phosphate 3-phosphatidyltransferase synthesizes phosphatidylglycerophosphate (PGP). Sixth, phosphatidylglycerophosphatase and protein-tyrosine phosphatase dephosphorylates PGP to form phosphatidylglycerol (PG). Last, cardiolipin synthase catalyzes the synthesis of cardiolipin by transferring a phosphatidyl group from a second CDP-diacylglycerol to PG. It requires a divalent metal cation cofactor.

References:
PMID 15057822, PMID 22673903, PMID 15489334, PMID 15632090